One subsystem of Halo_GEM_v2 (Halo-GEM), a genome-scale metabolic model of an organism that the file does not name: 8 reactions and 19 genes.

1. D-phenylalanine:quinone oxidoreductase (deaminating), EC 1.4.5.1
   Quinone + H2O + D-phenylalanine -> Ammonium + Hydroquinone (C15603) + 3-phenyl-2-oxopropanoate  (cytosol)
   Genes: TD01GL000331 or TD01GL001899 or TD01GL003398

2. phenylpropanoate:NAD+ delta2-oxidoreductase, EC 1.3.1.31
   Phenylpropanoate + Nicotinamide adenine dinucleotide <-> Trans-Cinnamate + Nicotinamide adenine dinucleotide - reduced + H+  (cytosol)
   Genes: TD01GL000412 or TD01GL002668

3. Aldehyde:NADP+ oxidoreductase, EC 1.2.1.5
   H2O + Nicotinamide adenine dinucleotide phosphate + phenylacetaldehyde <-> Nicotinamide adenine dinucleotide phosphate - reduced + Phenylacetic acid + H+  (cytosol)
   Genes: TD01GL002933

4. phenylacetyl-CoA:oxygen oxidoreductase (1,2-epoxidizing), EC 1.14.13.149
   Phenylacetyl-CoA + Nicotinamide adenine dinucleotide phosphate - reduced + O2 + H+ <-> 2-(1,2-Epoxy-1,2-dihydrophenyl)acetyl-CoA + H2O + Nicotinamide adenine dinucleotide phosphate  (cytosol)
   Genes: TD01GL003535 or TD01GL003538 or TD01GL000422 or TD01GL003539 or TD01GL003537

5. 2-(1,2-epoxy-1,2-dihydrophenyl)acetyl-CoA isomerase, EC 5.3.3.18
   2-(1,2-Epoxy-1,2-dihydrophenyl)acetyl-CoA <-> 2-Oxepin-2(3H)-ylideneacetyl-CoA  (cytosol)
   Genes: TD01GL003625 or TD01GL003530 or TD01GL003529 or TD01GL000569

6. 2-oxepin-2(3H)-ylideneacetyl-CoA hydrolyase, EC 3.3.2.12
   2-Oxepin-2(3H)-ylideneacetyl-CoA + H2O <-> 3-Oxo-5,6-dehydrosuberyl-CoA semialdehyde  (cytosol)
   Genes: TD01GL003540

7. 3-oxo-5,6-dehydrosuberyl-CoA semialdehyde:NADP+ oxidoreductase, EC 1.2.1.91
   3-Oxo-5,6-dehydrosuberyl-CoA semialdehyde + H2O + Nicotinamide adenine dinucleotide phosphate <-> 3-Oxo-5,6-dehydrosuberyl-CoA + Nicotinamide adenine dinucleotide phosphate - reduced + H+  (cytosol)
   Genes: TD01GL003540

8. 2,3-didehydroadipoyl-CoA:acetyl-CoA C-didehydroadipoyltransferase (double bond migration), EC 2.3.1.223
   3-Oxo-5,6-dehydrosuberyl-CoA + Coenzyme A <-> Acetyl-CoA + trans-2,3-dehydroadipyl-coA  (cytosol)
   Genes: TD01GL001318 or TD01GL000569 or TD01GL003533 or TD01GL001328 or TD01GL003625 or TD01GL003530 or TD01GL003529

Genes: TD01GL000331, TD01GL001899, TD01GL003398, TD01GL000412, TD01GL002668, TD01GL002933, TD01GL003540, TD01GL003625, TD01GL003530, TD01GL003529, TD01GL000569, TD01GL003535, TD01GL003538, TD01GL000422, TD01GL003539, TD01GL003537, TD01GL001318, TD01GL003533, TD01GL001328

Subsystem: Phenylalanine metabolism